A KEGG organism pathway
Organism: Yersinia pestis Nepal516 (biovar Antiqua) (Prokaryotes > Bacteria > Enterobacteria > Yersinia)
The steps and any description are KEGG's general ones. This genome's genes are matched to them by orthology.

[Reaction sequence 1 (genes listed for only part of it)]
1. D-Glucose 1-phosphate => dTDP-glucose. dTTP + D-Glucose 1-phosphate <=> Diphosphate + dTDP-glucose (R02328, EC 2.7.7.24). Catalysed by glucose-1-phosphate thymidylyltransferase: YPN_0102.
2. dTDP-glucose => dTDP-4-oxo-6-deoxy-D-glucose. dTDP-glucose <=> dTDP-4-oxo-6-deoxy-D-glucose + H2O (R06513, EC 4.2.1.46). Catalysed by dTDP-glucose 4,6-dehydratase: YPN_0101.
3. dTDP-4-oxo-6-deoxy-D-glucose => dTDP-4-dehydro-beta-L-rhamnose. Reaction R06514. No gene is listed for this step.
4. dTDP-4-dehydro-beta-L-rhamnose => dTDP-L-rhamnose. Reaction R02777. No gene is listed for this step.

The pathway described above: Polyketide sugar unit biosynthesis - Yersinia pestis Nepal516 (biovar Antiqua)
KEGG pathway ypn00523
Class: Metabolism > Metabolism of terpenoids and polyketides
